D-Glutamine and D-glutamate metabolism in Helicobacter pylori Shi112
Subsystem of 1163740.3 (emmamglass/PATHGENN), a genome-scale metabolic model of Helicobacter pylori Shi112. It holds 3 reactions and 3 genes.
The model file names no subsystems; reactions are grouped by the subsystem or pathway that their identifiers have in BiGG, VMH, KEGG or MetaCyc, so a group may be only a fragment of its pathway.
Identifiers like hhp:HPSH112_04275 are KEGG genes, often of other species, which seem to stand in for this genome's matching genes.

reaction | equation | compartment | EC | gene rule | PMID
rxn00193_c: Glutamate Racemase | L-Glutamate ⇌ D-Glutamate | cytosol | 5.1.1.3 | hhp:HPSH112_04275 | -
rxn02008_c: UDP-N-acetylmuramoyl-L-alanine:D-glutamate ligase(ADP-forming) | UDP-N-acetylmuramoyl-L-alanine + ATP + D-Glutamate → UDP-N-acetylmuramoyl-L-alanyl-D-glutamate + ADP + Phosphate + H+ | cytosol | 6.3.2.9 | hhp:HPSH112_04575 | -
rxn02286_c: UDP-N-acetylmuramate:L-alanine ligase (ADP-forming) | ATP + L-Alanine + UDP-MurNAc → UDP-N-acetylmuramoyl-L-alanine + ADP + Phosphate + H+ | cytosol | 6.3.2.8 | hhp:HPSH112_03900 | -